One subsystem of AGORA2 Lactobacillus jensenii 27 2 CHN, a genome-scale metabolic model of Lactobacillus jensenii 27 2 CHN, version 2.01: 8 reactions and 6 genes.
Reactions are grouped by the subsystem they have in other AGORA2 strains.

- apoprotein + Coenzyme A -> acyl carrier protein + proton + adenosine 3,5-bismonophosphate(4-) in the cytoplasm. acyl-carrier protein synthase (EC 2.7.8.7), encoded by HMPREF0525_RS00710.
- ATP + (R)-Pantothenate -> D-4-Phosphopantothenate + ADP + proton in the cytoplasm. Pantothenate Kinase (EC 2.7.1.33), encoded by 575606.3.852_7.peg.
- D-4-Phosphopantothenate + ATP + L-cysteine -> N-((R)-4-Phosphopantothenoyl)-L-cysteine + AMP + proton + Diphosphate in the cytoplasm. Phosphopantothenate-Cysteine Ligase (EC 6.3.2.-, 6.3.2.5), encoded by HMPREF0525_RS03060.
- N-((R)-4-Phosphopantothenoyl)-L-cysteine + proton -> Carbon dioxide + Pantetheine 4-phosphate in the cytoplasm. Phosphopantothenoylcysteine Decarboxylase (EC 4.1.1.36), encoded by 575606.3.147.peg.
- ATP + proton + Pantetheine 4-phosphate -> Dephospho-CoA + Diphosphate in the cytoplasm. Phosphopantetheine Adenylyltransferase (Ec 2.7.7.3), encoded by 575606.3.689_15.peg.
- ATP + Dephospho-CoA -> ADP + Coenzyme A + proton in the cytoplasm. Dephospho Coenzyme A Kinase (EC 2.7.1.24), encoded by 575606.3.10_12.peg.
- ATP + pantetheine <-> ADP + proton + Pantetheine 4-phosphate in the cytoplasm. ATP:Pantothenate 4-Phosphotransferase (EC 2.7.1.33), encoded by 575606.3.852_7.peg.
- D-4-Phosphopantothenate + CTP + L-cysteine -> N-((R)-4-Phosphopantothenoyl)-L-cysteine + CMP + proton + Diphosphate in the cytoplasm. (R)-4-Phosphopantothenate:L-Cysteine Ligase Ec:6.3.2.5, encoded by 575606.3.147.peg.

Subsystem: CoA synthesis